Transport reactions in Homo sapiens (part 19 of 20)
Subsystem of blankName (saracardoso/Metabolic_Models), a genome-scale metabolic model of Homo sapiens. It holds 4034 reactions and 586 genes.

- dCTP [cytosol] + dGDP [mitochondria] → dCTP [mitochondria] + dGDP [cytosol]. MAR07843, encoded by SLC25A19.
- dGDP [mitochondria] + dGTP [cytosol] → dGDP [cytosol] + dGTP [mitochondria]. MAR07851, encoded by SLC25A19.
- dATP [cytosol] + dGDP [mitochondria] → dATP [mitochondria] + dGDP [cytosol]. MAR07853, encoded by SLC25A19.
- D-ornithine [cytosol] ⇌ D-ornithine [peroxisome]. MAR09179, no gene assigned.
- D-ornithine [peroxisome] + H+ [cytosol] → D-ornithine [cytosol] + H+ [peroxisome]. Transport of Ornithine, Peroxisomal, no gene assigned. PMID 12807890. Closed in the default model.
- N-acetylneuraminate [cytosol] ⇌ N-acetylneuraminate [nucleus]. MAR05424, no gene assigned.
- PI pool [cytosol] ⇌ PI pool [nucleus]. MAR08828, no gene assigned.
- GMP [cytosol] → GMP [nucleus]. MAR08894, no gene assigned. Closed in the default model.
- H+ [cytosol] + N-acetylneuraminate [cytosol] ⇌ H+ [lysosome] + N-acetylneuraminate [lysosome]. MAR07196, encoded by SLC17A5.
- GMP [cytosol] → GMP [lysosome]. MAR07727, no gene assigned. Closed in the default model.
- GMP [cytosol] ⇌ GMP [Golgi apparatus]. MAR07331, no gene assigned.
- GDP-L-fucose [cytosol] + GMP [Golgi apparatus] ⇌ GDP-L-fucose [Golgi apparatus] + GMP [cytosol]. MAR07733, encoded by SLC35C1.
- PI pool [cytosol] → PI pool [endoplasmic reticulum]. MAR00467, no gene assigned. Closed in the default model.
- 7alpha-hydroxycholest-4-en-3-one [cytosol] ⇌ 7alpha-hydroxycholest-4-en-3-one [endoplasmic reticulum]. MAR01672, no gene assigned. PMID 12543708.
- 7alpha-hydroxycholest-4-en-3-one [endoplasmic reticulum] + ATP [endoplasmic reticulum] + H2O [endoplasmic reticulum] → 7alpha-hydroxycholest-4-en-3-one [cytosol] + ADP [endoplasmic reticulum] + H+ [endoplasmic reticulum] + Pi [endoplasmic reticulum]. Active Transport, no gene assigned. PMID 12543708. Closed in the default model.
- 7alpha-hydroxycholest-4-en-3-one [cytosol] + ATP [cytosol] + H2O [cytosol] → ADP [cytosol] + H+ [cytosol] + Pi [cytosol] + 7alpha-hydroxycholest-4-en-3-one [extracellular]. Transport of 7Alpha-Hydroxycholest-4-En-3-One, Active Transport, encoded by ABCB11 or ABCC3 or ABCC11. PMID 19498215. Closed in the default model.
- 7alpha-hydroxycholest-4-en-3-one [cytosol] + Na+ [cytosol] → Na+ [extracellular] + 7alpha-hydroxycholest-4-en-3-one [extracellular]. Transport of 7Alpha-Hydroxycholest-4-En-3-One, Sodium Symport, encoded by SLC10A1. PMID 19498215. Closed in the default model.
- apoB100 [cytosol] → apoB100 [endoplasmic reticulum]. MAR05203, no gene assigned. PMID 12006608. Closed in the default model.
- apoE [cytosol] → apoE [endoplasmic reticulum]. MAR05211, no gene assigned. PMID 12006608. Closed in the default model.
- etiocholanolone [cytosol] ⇌ etiocholanolone [endoplasmic reticulum]. MAR09177, no gene assigned.
- ATP [cytosol] + etiocholanolone [endoplasmic reticulum] + H2O [cytosol] → ADP [cytosol] + etiocholanolone [cytosol] + H+ [cytosol] + Pi [cytosol]. Transport of 3Alpha-Hydroxy-5Beta-Androstan-17-One, Endoplasmatic Reticulum, no gene assigned. PMID 15290871. Closed in the default model.
- ATP [cytosol] + etiocholanolone [cytosol] + H2O [cytosol] → ADP [cytosol] + etiocholanolone [extracellular] + H+ [cytosol] + Pi [cytosol]. Transport of 3Alpha-Hydroxy-5Beta-Androstan-17-One, Extracellular, encoded by ABCB1. PMID 15290871.
- Pristanoyl Coenzyme A [peroxisome] → Pristanoyl Coenzyme A [cytosol]. Transport of Pristanoyl Coenzyme A, Peroxisomal, no gene assigned. Closed in the default model.
- ATP [cytosol] + H2O [cytosol] + Pristanoyl Coenzyme A [cytosol] → ADP [cytosol] + H+ [cytosol] + Pi [cytosol] + Pristanoyl Coenzyme A [peroxisome]. Transport of Pristanoylcoa from Cytosol to Peroxisomes., encoded by ABCD3. PMID 11356164.
- ATP [cytosol] + H2O [cytosol] + PS-LD pool [extracellular] → ADP [cytosol] + H+ [cytosol] + Pi [cytosol] + PS-LD pool [cytosol]. Phosphatidylserine Flippase, encoded by ATP8A1 or ATP10A. PMID 10198212, 10856717, 11353404.
- ATP [cytosol] + H2O [cytosol] + PS-LD pool [cytosol] → ADP [cytosol] + H+ [cytosol] + Pi [cytosol] + PS-LD pool [mitochondria]. Phosphatidylserine Flippase, encoded by ATP8A1 or ATP10A. PMID 10198212, 10856717, 11353404.
- PS-LD pool [extracellular] ⇌ PS-LD pool [cytosol]. Transport of Phosphatidylserine (EC 2.7.8.8), no gene assigned.
- ATP [cytosol] + H2O [cytosol] + PS-LD pool [cytosol] → ADP [cytosol] + H+ [cytosol] + Pi [cytosol] + PS-LD pool [extracellular]. Phosphatidylserine Transport by ABCa1, encoded by ABCA1.
- cholesterol-ester pool [extracellular] ⇌ cholesterol-ester pool [cytosol]. Cholesterol Ester Transporter, no gene assigned. PMID 12840657.
- cholesterol-ester pool [cytosol] → cholesterol-ester pool [extracellular]. Transport of Cholesterol Ester, no gene assigned. Closed in the default model.
- HCO3- [cytosol] ⇌ HCO3- [mitochondria]. Free Diffusion, no gene assigned. PMID 911815.
- cobamide-coenzyme [cytosol] → cobamide-coenzyme [extracellular]. Release of B12 by SIMPle Diffusion, no gene assigned.
- cobamide-coenzyme [extracellular] → cobamide-coenzyme [cytosol]. Transport of Adenosylcobalamin into the Intestine, encoded by CUBN and CBLIF and AMN. PMID 19832808.
- H+ [extracellular] + Glycylproline [extracellular] → H+ [cytosol] + Glycylproline [cytosol]. Transport of Glycylproline by the Apical Pept1 Amino Acid Transporters, encoded by SLC15A1. PMID 7858848, 14965252, 14977407, 10330047. Closed in the default model.
- Glycylproline [cytosol] ⇌ Glycylproline [extracellular]. Transport of Glycylproline, no gene assigned. PMID 24870542.
- H+ [extracellular] + Leucylleucine [extracellular] → H+ [cytosol] + Leucylleucine [cytosol]. Transport of Leucylleucine by the Apical Pept1 Amino Acid Transporters, encoded by SLC15A1. PMID 7858848, 14965252, 14977407, 10330047. Closed in the default model.
- Leucylleucine [cytosol] ⇌ Leucylleucine [extracellular]. Transport of Leucylleucine, Reversible, no gene assigned. PMID 24870542.
- H+ [extracellular] + L-Prolinylglycine [extracellular] → H+ [cytosol] + L-Prolinylglycine [cytosol]. Transport of Prolylglycine by the Apical Pept1 Amino Acid Transporters, encoded by SLC15A1. PMID 7858848, 14965252, 14977407, 10330047. Closed in the default model.
- L-Prolinylglycine [cytosol] ⇌ L-Prolinylglycine [extracellular]. Transport of Prolylglycine, no gene assigned. PMID 24870542.
- ATP [cytosol] + H2O [cytosol] + retinal [extracellular] → ADP [cytosol] + H+ [cytosol] + Pi [cytosol] + retinal [cytosol]. Vitamin Transport by ABCa4, encoded by ABCA4. Closed in the default model.
- retinal [cytosol] ⇌ retinal [extracellular]. Transport of Retinal, no gene assigned. PMID 24870542.
- Na+ [cytosol] + O-propanoylcarnitine [cytosol] → Na+ [extracellular] + O-propanoylcarnitine [extracellular]. Transport of O-Propanoylcarnitine, encoded by SLC22A5.
- O-propanoylcarnitine [extracellular] → O-propanoylcarnitine [cytosol]. Transport of O-Propanoylcarnitine, no gene assigned. Closed in the default model.
- O-propanoylcarnitine [cytosol] → O-propanoylcarnitine [extracellular]. Transport of O-Propanoylcarnitine, Sodium Symport, no gene assigned. Closed in the default model.
- (6Z,9Z)-octadecadienoylcarnitine [cytosol] + Na+ [cytosol] → Na+ [extracellular] + (6Z,9Z)-octadecadienoylcarnitine [extracellular]. Transport of 6Z,9Z-Octadecadienoylcarnitine, encoded by SLC22A5.
- (6Z,9Z)-octadecadienoylcarnitine [extracellular] ⇌ (6Z,9Z)-octadecadienoylcarnitine [cytosol]. Transport of 6Z,9Z-Octadecadienoylcarnitine, no gene assigned.
- Na+ [cytosol] + octadecenoylcarnitine(5) [cytosol] → Na+ [extracellular] + octadecenoylcarnitine(5) [extracellular]. Transport of L-Oleoylcarnitine, encoded by SLC22A5.
- octadecenoylcarnitine(5) [extracellular] ⇌ octadecenoylcarnitine(5) [cytosol]. Transport of L-Oleoylcarnitine, no gene assigned.
- Na+ [cytosol] + stearoylcarnitine [cytosol] → Na+ [extracellular] + stearoylcarnitine [extracellular]. Transport of O-Octadecanoyl-R-Carnitine, encoded by SLC22A5.
- stearoylcarnitine [extracellular] ⇌ stearoylcarnitine [cytosol]. Transport of O-Octadecanoyl-R-Carnitine, no gene assigned.
- Na+ [cytosol] + palmitoleoyl-carnitine [cytosol] → Na+ [extracellular] + palmitoleoyl-carnitine [extracellular]. Transport of Palmitoleoyl-Carnitine, encoded by SLC22A5.
- palmitoleoyl-carnitine [extracellular] ⇌ palmitoleoyl-carnitine [cytosol]. Transport of Palmitoleoyl-Carnitine, no gene assigned.
- (9E)-octadecenoylcarnitine [cytosol] + Na+ [cytosol] → Na+ [extracellular] + (9E)-octadecenoylcarnitine [extracellular]. Transport of Elaidic Carnitine, Sodium Symport (EC 3.1.1.4), no gene assigned. Closed in the default model.
- (9E)-octadecenoylcarnitine [extracellular] ⇌ (9E)-octadecenoylcarnitine [cytosol]. Transport of Elaidic Carnitine, no gene assigned.
- (9E)-octadecenoylcarnitine [cytosol] → (9E)-octadecenoylcarnitine [extracellular]. Transport of Elaidic Carnitine by Diffusion, no gene assigned. Closed in the default model.
- Na+ [cytosol] + tetradecenoylcarnitine(5) [cytosol] ⇌ Na+ [extracellular] + tetradecenoylcarnitine(5) [extracellular]. Transport of Tetradecanoyl Carnitine, Sodium Symport (EC 3.1.1.4), no gene assigned.
- tetradecenoylcarnitine(5) [extracellular] → tetradecenoylcarnitine(5) [cytosol]. Transport of Tetradecanoyl Carnitine, no gene assigned. Closed in the default model.
- 12(S)-HPETE [cytosol] + ATP [cytosol] + H2O [cytosol] → 12(S)-HPETE [extracellular] + ADP [cytosol] + H+ [cytosol] + Pi [cytosol]. Transport of 12-Hydroperoxyeicosa-5, 8, 10, 14-Tetraenoate, by FATP (EC 3.1.1.4), no gene assigned. PMID 9831619, 5555776, 23104810. Closed in the default model.
- 12(S)-HPETE [extracellular] → 12(S)-HPETE [cytosol]. Transport of 12-Hydroperoxyeicosa-5, 8, 10, 14-Tetraenoate, by Diffusion, no gene assigned. PMID 17494091, 17164132, 8593700.
- 15(S)-HPETE [cytosol] + ATP [cytosol] + H2O [cytosol] → ADP [cytosol] + H+ [cytosol] + Pi [cytosol] + 15(S)-HPETE [extracellular]. Transport of 15(S)-HPETE, Active Transport (EC 3.1.1.4), no gene assigned. PMID 23104810. Closed in the default model.
- 15(S)-HPETE [extracellular] → 15(S)-HPETE [cytosol]. Transport of 15(S)-HPETE, Diffusion, no gene assigned. PMID 17494091, 17164132, 8593700.
- 5-aminolevulinate [cytosol] + 2 H+ [cytosol] ⇌ 2 H+ [extracellular] + 5-aminolevulinate [extracellular]. Transport of 5-Amino-4-Oxopentanoate, Proton Symport (EC 3.1.1.4), no gene assigned. PMID 11752223.
- H+ [extracellular] + 5-aminolevulinate [extracellular] → 5-aminolevulinate [cytosol] + H+ [cytosol]. 5-Aminolevulinate Transport in via Proton Symport, no gene assigned. PMID 21749716. Closed in the default model.
- 11,12-EET [cytosol] + ATP [cytosol] + H2O [cytosol] → ADP [cytosol] + H+ [cytosol] + Pi [cytosol] + 11,12-EET [extracellular]. Transport of 11, 12-EET, FATP, no gene assigned. PMID 23104810. Closed in the default model.
- 11,12-EET [extracellular] → 11,12-EET [cytosol]. Transport of 11, 12-EET, Diffusion, no gene assigned. PMID 17494091, 17164132, 8593700.
- 14,15-EET [cytosol] + ATP [cytosol] + H2O [cytosol] → ADP [cytosol] + H+ [cytosol] + Pi [cytosol] + 14,15-EET [extracellular]. Transport of 14, 15-EET, Active Transport, no gene assigned. PMID 9831619, 5555776, 23104810. Closed in the default model.
- 14,15-EET [extracellular] → 14,15-EET [cytosol]. Transport of 14, 15-EET, Diffusion, no gene assigned. PMID 17494091, 17164132, 8593700.
- 12(S)-HHT [cytosol] + ATP [cytosol] + H2O [cytosol] → ADP [cytosol] + H+ [cytosol] + Pi [cytosol] + 12(S)-HHT [extracellular]. Transport of 12S-HHT, FATP, no gene assigned. PMID 24653705, 9831619, 5555776, 23104810.
- 12(S)-HHT [extracellular] → 12(S)-HHT [cytosol]. Transport of 12S-HHT by Diffusion, no gene assigned. PMID 17494091, 17164132, 8593700. Closed in the default model.
- 15(S)-HETrE [cytosol] + ATP [cytosol] + H2O [cytosol] → ADP [cytosol] + H+ [cytosol] + Pi [cytosol] + 15(S)-HETrE [extracellular]. Transport of 15-Hydroxy- (8Z, 11Z, 13E)-Eicosatrienoate, Active Transport, no gene assigned. PMID 24653705, 9831619, 5555776, 23104810. Closed in the default model.
- ATP [cytosol] + H2O [cytosol] + 15(S)-HETrE [extracellular] → 15(S)-HETrE [cytosol] + ADP [cytosol] + H+ [cytosol] + Pi [cytosol]. Transport of 15-Hydroxy- (8Z, 11Z, 13E)-Eicosatrienoate, Active, encoded by SLC27A5 or SLC27A6 or SLC27A1 or SLC27A2 or SLC27A3 or SLC27A4. PMID 16868315, 17901542, 16357361, 17495600.
- 15(S)-HEPE [cytosol] + ATP [cytosol] + H2O [cytosol] → ADP [cytosol] + H+ [cytosol] + Pi [cytosol] + 15(S)-HEPE [extracellular]. Transport of 15(S)-HEPE, Active Transport, no gene assigned. PMID 24653705, 9831619, 5555776, 23104810. Closed in the default model.
- 15(S)-HEPE [extracellular] → 15(S)-HEPE [cytosol]. Transport of 15(S)-HEPE, Diffusion, no gene assigned. PMID 17494091, 17164132, 8593700.
- 14,15-DiHETE [cytosol] + ATP [cytosol] + H2O [cytosol] → ADP [cytosol] + H+ [cytosol] + Pi [cytosol] + 14,15-DiHETE [extracellular]. Transport of 14, 15-DIHETE, Active Transport, no gene assigned. PMID 24653705, 9831619, 5555776, 23104810. Closed in the default model.
- 14,15-DiHETE [extracellular] → 14,15-DiHETE [cytosol]. Transport of 14, 15-DIHETE, Diffusion, no gene assigned. PMID 17494091, 17164132, 8593700.
- chloride [extracellular] + malonate [cytosol] → chloride [cytosol] + malonate [extracellular]. Malonate Transport, Antiport with Chloride, no gene assigned. PMID 3627105. Closed in the default model.
- P-Cresol Sulfate [cytosol] → P-Cresol Sulfate [extracellular]. Secretion of P-Cresol Sulfate, no gene assigned. PMID 21343587.
- P-Cresol Sulfate [extracellular] → P-Cresol Sulfate [cytosol]. Uptake of P-Cresol Sulfate, no gene assigned. PMID 21343587. Closed in the default model.
- 3-Hydroxycinnamic Acid [extracellular] → 3-Hydroxycinnamic Acid [cytosol]. 3-Hydroxycinnamic Acid Uptake, no gene assigned. PMID 12904817. Closed in the default model.
- 3-Hydroxycinnamic Acid [cytosol] → 3-Hydroxycinnamic Acid [extracellular]. 3-Hydroxycinanmic Acid Secretion, no gene assigned. PMID 12904817. Closed in the default model.
- 3-Hydroxyphenylpropionic Acid (3-Hppa) [extracellular] → 3-Hydroxyphenylpropionic Acid (3-Hppa) [cytosol]. 3-Hydroxyphenylpropionic Acid Uptake, no gene assigned. PMID 12904817, 12663291. Closed in the default model.
- 3-Hydroxyphenylpropionic Acid (3-Hppa) [cytosol] → 3-Hydroxyphenylpropionic Acid (3-Hppa) [extracellular]. 3-Hydroxyphenylpropionic Acid Secretion, no gene assigned. PMID 12904817, 12663291. Closed in the default model.
- normetanephrine [extracellular] ⇌ normetanephrine [cytosol]. Transport of L-Normetanephrine, no gene assigned. PMID 24870542.
- 2 ATP [cytosol] + 2 H2O [cytosol] + 3 normetanephrine [cytosol] → 2 ADP [cytosol] + 2 H+ [cytosol] + 2 Pi [cytosol] + 3 normetanephrine [extracellular]. L-Normetanephrine Seceretion via Secretory Vesicle (ATP Driven), no gene assigned. PMID 21749716. Closed in the default model.
- H+ [extracellular] + N-acetylneuraminate [extracellular] → H+ [cytosol] + N-acetylneuraminate [cytosol]. N-Acetylneuraminate Proton Symport (EC 3.1.4.12), no gene assigned. PMID 21749716. Closed in the default model.
- N-acetylneuraminate [cytosol] → N-acetylneuraminate [extracellular]. N-Acetylneuraminate Export, no gene assigned. PMID 25901891.
- PI pool [cytosol] → PI pool [extracellular]. Transport of 1-Phosphatidyl-1D-Myo-Inositol, no gene assigned. PMID 8145081. Closed in the default model.
- PI pool [extracellular] → PI pool [cytosol]. Transport of 1-Phosphatidyl-1D-Myo-Inositol, Vescicular (EC 3.6.3.44, 3.6.3.1), no gene assigned. PMID 10856719.
- 1-Palmitoylglycerophosphoinositol [cytosol] → 1-Palmitoylglycerophosphoinositol [extracellular]. Transport of 1-Palmitoylglycerophosphoinositol, no gene assigned. PMID 8145081. Closed in the default model.
- 1-Palmitoylglycerophosphoinositol [extracellular] → 1-Palmitoylglycerophosphoinositol [cytosol]. Transport of 1-Palmitoylglycerophosphoinositol, Vescicular, no gene assigned. PMID 10856719. Closed in the default model.
- 1-Arachidonoylglycerophosphoinositol [cytosol] → 1-Arachidonoylglycerophosphoinositol [extracellular]. Transport of 1-Arachidonoylglycerophosphoinositol, no gene assigned. PMID 8145081. Closed in the default model.
- 1-Arachidonoylglycerophosphoinositol [extracellular] → 1-Arachidonoylglycerophosphoinositol [cytosol]. Transport of 1-Arachidonoylglycerophosphoinositol, Vescicular, no gene assigned. PMID 10856719. Closed in the default model.
- 1-Stearoylglycerophosphoinositol [cytosol] → 1-Stearoylglycerophosphoinositol [extracellular]. Transport of 1-Stearoylglycerophosphoinositol, no gene assigned. PMID 8145081. Closed in the default model.
- 1-Stearoylglycerophosphoinositol [extracellular] → 1-Stearoylglycerophosphoinositol [cytosol]. Transport of 1-Stearoylglycerophosphoinositol, Vescicular, no gene assigned. PMID 10856719. Closed in the default model.
- ATP [cytosol] + H2O [cytosol] + 1-Docosahexenoylglycerophosphocholine (Delta 4, 7, 10, 13, 16, 19), Sn1-Lpc (22:6) [cytosol] → ADP [cytosol] + H+ [cytosol] + Pi [cytosol] + 1-Docosahexenoylglycerophosphocholine (Delta 4, 7, 10, 13, 16, 19), Sn1-Lpc (22:6) [extracellular]. Transport of 1-Docosahexenoylglycerophosphocholine (Delta 4, 7, 10, 13, 16, 19), Sn1-Lpc (22:6) (EC 3.6.3.44, 3.6.3.1), encoded by ABCB4 or ATP8B1 or ATP8B2 or ABCA1 or ATP10A. PMID 9070263, 11355874, 25947375. Closed in the default model.
- 1-Docosahexenoylglycerophosphocholine (Delta 4, 7, 10, 13, 16, 19), Sn1-Lpc (22:6) [extracellular] → 1-Docosahexenoylglycerophosphocholine (Delta 4, 7, 10, 13, 16, 19), Sn1-Lpc (22:6) [cytosol]. Transport of 1-Docosahexenoylglycerophosphocholine (Delta 4, 7, 10, 13, 16, 19), Sn1-Lpc (22:6), Vescicular (EC 3.6.3.44, 3.6.3.1), no gene assigned. PMID 10856719. Closed in the default model.
- ATP [cytosol] + H2O [cytosol] + 2-Linoleoylglycerophosphocholine [cytosol] → ADP [cytosol] + H+ [cytosol] + Pi [cytosol] + 2-Linoleoylglycerophosphocholine [extracellular]. Transport of 2-Linoleoylglycerophosphocholine (EC 3.6.3.44, 3.6.3.1), encoded by ABCB4 or ATP8B1 or ATP8B2 or ABCA1 or ATP10A. PMID 9070263, 11355874, 25947375. Closed in the default model.
- 2-Linoleoylglycerophosphocholine [extracellular] → 2-Linoleoylglycerophosphocholine [cytosol]. Transport of 2-Linoleoylglycerophosphocholine, Vescicular, no gene assigned. PMID 10856719. Closed in the default model.
- ATP [cytosol] + H2O [cytosol] + 2-Oleoylglycerophosphocholine [cytosol] → ADP [cytosol] + H+ [cytosol] + Pi [cytosol] + 2-Oleoylglycerophosphocholine [extracellular]. Transport of 2-Oleoylglycerophosphocholine (EC 3.6.3.44, 3.6.3.1), encoded by ABCB4 or ATP8B1 or ATP8B2 or ABCA1 or ATP10A. PMID 9070263, 11355874, 25947375. Closed in the default model.
- 2-Oleoylglycerophosphocholine [extracellular] → 2-Oleoylglycerophosphocholine [cytosol]. Transport of 2-Oleoylglycerophosphocholine, Vescicular, no gene assigned. PMID 10856719. Closed in the default model.
- ATP [cytosol] + H2O [cytosol] + 2-Stearoylglycerophosphocholine [cytosol] → ADP [cytosol] + H+ [cytosol] + Pi [cytosol] + 2-Stearoylglycerophosphocholine [extracellular]. Transport of 2-Stearoylglycerophosphocholine (EC 3.6.3.44, 3.6.3.1), encoded by ABCB4 or ATP8B1 or ATP8B2 or ABCA1 or ATP10A. PMID 9070263, 11355874, 25947375. Closed in the default model.
- 2-Stearoylglycerophosphocholine [extracellular] → 2-Stearoylglycerophosphocholine [cytosol]. Transport of 2-Stearoylglycerophosphocholine, Vescicular, no gene assigned. PMID 10856719. Closed in the default model.
- ATP [cytosol] + H2O [cytosol] + 1-Arachidonoyl-Glycero-3-Phosphocholine [cytosol] → ADP [cytosol] + H+ [cytosol] + Pi [cytosol] + 1-Arachidonoyl-Glycero-3-Phosphocholine [extracellular]. Transport of 1-Arachidonoyl-Glycero-3-Phosphocholine (EC 3.6.3.44, 3.6.3.1), encoded by ABCB4 or ATP8B1 or ATP8B2 or ABCA1 or ATP10A. PMID 9070263, 11355874, 25947375. Closed in the default model.
- 1-Arachidonoyl-Glycero-3-Phosphocholine [extracellular] → 1-Arachidonoyl-Glycero-3-Phosphocholine [cytosol]. Transport of 1-Arachidonoyl-Glycero-3-Phosphocholine, Vescicular, no gene assigned. PMID 10856719. Closed in the default model.
- ATP [cytosol] + H2O [cytosol] + 1-Docosahexaenoylglycerophosphocholine [cytosol] → ADP [cytosol] + H+ [cytosol] + Pi [cytosol] + 1-Docosahexaenoylglycerophosphocholine [extracellular]. Transport of 1-Docosahexaenoylglycerophosphocholine (EC 3.6.3.44, 3.6.3.1), encoded by ABCB4 or ATP8B1 or ATP8B2 or ABCA1 or ATP10A. PMID 9070263, 11355874, 25947375. Closed in the default model.
- 1-Docosahexaenoylglycerophosphocholine [extracellular] → 1-Docosahexaenoylglycerophosphocholine [cytosol]. Transport of 1-Docosahexaenoylglycerophosphocholine, Vescicular, no gene assigned. PMID 10856719. Closed in the default model.
- ATP [cytosol] + H2O [cytosol] + 1-Eicosadienoylglycerophosphocholine (Delta 11,14) [cytosol] → ADP [cytosol] + H+ [cytosol] + Pi [cytosol] + 1-Eicosadienoylglycerophosphocholine (Delta 11,14) [extracellular]. Transport of 1-Eicosadienoylglycerophosphocholine (Delta 11, 14) (EC 3.6.3.44, 3.6.3.1), encoded by ABCB4 or ATP8B1 or ATP8B2 or ABCA1 or ATP10A. PMID 9070263, 11355874, 25947375. Closed in the default model.
- 1-Eicosadienoylglycerophosphocholine (Delta 11,14) [extracellular] → 1-Eicosadienoylglycerophosphocholine (Delta 11,14) [cytosol]. Transport of 1-Eicosadienoylglycerophosphocholine (Delta 11, 14), Vescicular, no gene assigned. PMID 10856719. Closed in the default model.
- ATP [cytosol] + H2O [cytosol] + 1-Eicosatrienoylglycerophosphocholine (Delta 11, 14, 17) [cytosol] → ADP [cytosol] + H+ [cytosol] + Pi [cytosol] + 1-Eicosatrienoylglycerophosphocholine (Delta 11, 14, 17) [extracellular]. Transport of 1-Eicosatrienoylglycerophosphocholine (Delta 11, 14, 17) (EC 3.6.3.44, 3.6.3.1), encoded by ABCB4 or ATP8B1 or ATP8B2 or ABCA1 or ATP10A. PMID 9070263, 11355874, 25947375. Closed in the default model.
- 1-Eicosatrienoylglycerophosphocholine (Delta 11, 14, 17) [extracellular] → 1-Eicosatrienoylglycerophosphocholine (Delta 11, 14, 17) [cytosol]. Transport of 1-Eicosatrienoylglycerophosphocholine (Delta 11, 14, 17), Vescicular, no gene assigned. PMID 10856719. Closed in the default model.
- ATP [cytosol] + H2O [cytosol] + 1-Heptadecanoylglycerophosphocholine [cytosol] → ADP [cytosol] + H+ [cytosol] + Pi [cytosol] + 1-Heptadecanoylglycerophosphocholine [extracellular]. Transport of 1-Heptadecanoylglycerophosphocholine (EC 3.6.3.44, 3.6.3.1), encoded by ABCB4 or ATP8B1 or ATP8B2 or ABCA1 or ATP10A. PMID 9070263, 11355874, 25947375. Closed in the default model.
- 1-Heptadecanoylglycerophosphocholine [extracellular] → 1-Heptadecanoylglycerophosphocholine [cytosol]. Transport of 1-Heptadecanoylglycerophosphocholine, Vescicular, no gene assigned. PMID 10856719. Closed in the default model.
- ATP [cytosol] + H2O [cytosol] + 1-Linoleoylglycerophosphocholine (Delta 9,12) [cytosol] → ADP [cytosol] + H+ [cytosol] + Pi [cytosol] + 1-Linoleoylglycerophosphocholine (Delta 9,12) [extracellular]. Transport of 1-Linoleoylglycerophosphocholine (Delta 9, 12) (EC 3.6.3.44, 3.6.3.1), encoded by ABCB4 or ATP8B1 or ATP8B2 or ABCA1 or ATP10A. PMID 9070263, 11355874, 25947375. Closed in the default model.
- 1-Linoleoylglycerophosphocholine (Delta 9,12) [extracellular] → 1-Linoleoylglycerophosphocholine (Delta 9,12) [cytosol]. Transport of 1-Linoleoylglycerophosphocholine (Delta 9, 12), Vescicular (EC 3.6.3.44, 3.6.3.1), no gene assigned. PMID 10856719. Closed in the default model.
- ATP [cytosol] + H2O [cytosol] + 1-Myristoylglycerophosphocholine [cytosol] → ADP [cytosol] + H+ [cytosol] + Pi [cytosol] + 1-Myristoylglycerophosphocholine [extracellular]. Transport of 1-Myristoylglycerophosphocholine (EC 3.6.3.44, 3.6.3.1), encoded by ABCB4 or ATP8B1 or ATP8B2 or ABCA1 or ATP10A. PMID 9070263, 11355874, 25947375. Closed in the default model.
- 1-Myristoylglycerophosphocholine [extracellular] → 1-Myristoylglycerophosphocholine [cytosol]. Transport of 1-Myristoylglycerophosphocholine, Vescicular, no gene assigned. PMID 10856719. Closed in the default model.
- ATP [cytosol] + H2O [cytosol] + 1-Pentadecanoylglycerophosphocholine, Sn1-Lpc (15:0) [cytosol] → ADP [cytosol] + H+ [cytosol] + Pi [cytosol] + 1-Pentadecanoylglycerophosphocholine, Sn1-Lpc (15:0) [extracellular]. Transport of 1-Pentadecanoylglycerophosphocholine, Sn1-Lpc (15:0) (EC 3.6.3.44, 3.6.3.1), encoded by ABCB4 or ATP8B1 or ATP8B2 or ABCA1 or ATP10A. PMID 9070263, 11355874, 25947375. Closed in the default model.
- 1-Pentadecanoylglycerophosphocholine, Sn1-Lpc (15:0) [extracellular] → 1-Pentadecanoylglycerophosphocholine, Sn1-Lpc (15:0) [cytosol]. Transport of 1-Pentadecanoylglycerophosphocholine, Sn1-Lpc (15:0), Vescicular, no gene assigned. PMID 10856719. Closed in the default model.
- ATP [cytosol] + H2O [cytosol] + 1-Octadeca-Trienoylglycerophosphocholine, Sn1-Lpc (18:3, Delta 9, 12, 15) [cytosol] → ADP [cytosol] + H+ [cytosol] + Pi [cytosol] + 1-Octadeca-Trienoylglycerophosphocholine, Sn1-Lpc (18:3, Delta 9, 12, 15) [extracellular]. Transport of 1-Octadeca-Trienoylglycerophosphocholine, Sn1-Lpc (18:3, Delta 9, 12, 15) (EC 3.6.3.44, 3.6.3.1), encoded by ABCB4 or ATP8B1 or ATP8B2 or ABCA1 or ATP10A. PMID 9070263, 11355874, 25947375. Closed in the default model.
- 1-Octadeca-Trienoylglycerophosphocholine, Sn1-Lpc (18:3, Delta 9, 12, 15) [extracellular] → 1-Octadeca-Trienoylglycerophosphocholine, Sn1-Lpc (18:3, Delta 9, 12, 15) [cytosol]. Transport of 1-Octadeca-Trienoylglycerophosphocholine, Sn1-Lpc (18:3, Delta 9, 12, 15), Vescicular, no gene assigned. PMID 10856719. Closed in the default model.
- ATP [cytosol] + H2O [cytosol] + 1-Octadeca-Trienoylglycerophosphocholine, Sn1-Lpc (18:3, Delta 6, 9, 12) [cytosol] → ADP [cytosol] + H+ [cytosol] + Pi [cytosol] + 1-Octadeca-Trienoylglycerophosphocholine, Sn1-Lpc (18:3, Delta 6, 9, 12) [extracellular]. Transport of 1-Octadeca-Trienoylglycerophosphocholine, Sn1-Lpc (18:3, Delta 6, 9, 12) (EC 3.6.3.44, 3.6.3.1), encoded by ABCB4 or ATP8B1 or ATP8B2 or ABCA1 or ATP10A. PMID 9070263, 11355874, 25947375. Closed in the default model.
- 1-Octadeca-Trienoylglycerophosphocholine, Sn1-Lpc (18:3, Delta 6, 9, 12) [extracellular] → 1-Octadeca-Trienoylglycerophosphocholine, Sn1-Lpc (18:3, Delta 6, 9, 12) [cytosol]. Transport of 1-Octadeca-Trienoylglycerophosphocholine, Sn1-Lpc (18:3, Delta 6, 9, 12), Vescicular, no gene assigned. PMID 10856719. Closed in the default model.
- ATP [cytosol] + H2O [cytosol] + 1-Nonadecanoylglycerophosphocholine, Sn1-Lpc (19:0) [cytosol] → ADP [cytosol] + H+ [cytosol] + Pi [cytosol] + 1-Nonadecanoylglycerophosphocholine, Sn1-Lpc (19:0) [extracellular]. Transport of 1-NoNADecanoylglycerophosphocholine, Sn1-Lpc (19:0) (EC 3.6.3.44, 3.6.3.1), encoded by ABCB4 or ATP8B1 or ATP8B2 or ABCA1 or ATP10A. PMID 9070263, 11355874, 25947375. Closed in the default model.
- 1-Nonadecanoylglycerophosphocholine, Sn1-Lpc (19:0) [extracellular] → 1-Nonadecanoylglycerophosphocholine, Sn1-Lpc (19:0) [cytosol]. Transport of 1-NoNADecanoylglycerophosphocholine, Sn1-Lpc (19:0), Vescicular (EC 3.6.3.44, 3.6.3.1), no gene assigned. PMID 10856719. Closed in the default model.
- ATP [cytosol] + H2O [cytosol] + 1-Eicosenoylglycerophosphocholine (Delta 11) ,Sn1-Lpc (20:1) [cytosol] → ADP [cytosol] + H+ [cytosol] + Pi [cytosol] + 1-Eicosenoylglycerophosphocholine (Delta 11) ,Sn1-Lpc (20:1) [extracellular]. Transport of 1-Eicosenoylglycerophosphocholine (Delta 11) , Sn1-Lpc (20:1) (EC 3.6.3.44, 3.6.3.1), encoded by ABCB4 or ATP8B1 or ATP8B2 or ABCA1 or ATP10A. PMID 9070263, 11355874, 25947375. Closed in the default model.
- 1-Eicosenoylglycerophosphocholine (Delta 11) ,Sn1-Lpc (20:1) [extracellular] → 1-Eicosenoylglycerophosphocholine (Delta 11) ,Sn1-Lpc (20:1) [cytosol]. Transport of 1-Eicosenoylglycerophosphocholine (Delta 11) , Sn1-Lpc (20:1), Vescicular (EC 3.6.3.44, 3.6.3.1), no gene assigned. PMID 10856719. Closed in the default model.
- ATP [cytosol] + H2O [cytosol] + 1-Dihomo-Linolenoylglycerophosphocholine (20:3, Delta 8, 11, 14), Lysopc A C20:3 [cytosol] → ADP [cytosol] + H+ [cytosol] + Pi [cytosol] + 1-Dihomo-Linolenoylglycerophosphocholine (20:3, Delta 8, 11, 14), Lysopc A C20:3 [extracellular]. Transport of 1-Dihomo-Linolenoylglycerophosphocholine (20:3, Delta 8, 11, 14), Lysopc A C20:3 (EC 3.6.3.44, 3.6.3.1), encoded by ABCB4 or ATP8B1 or ATP8B2 or ABCA1 or ATP10A. PMID 9070263, 11355874, 25947375. Closed in the default model.
- 1-Dihomo-Linolenoylglycerophosphocholine (20:3, Delta 8, 11, 14), Lysopc A C20:3 [extracellular] → 1-Dihomo-Linolenoylglycerophosphocholine (20:3, Delta 8, 11, 14), Lysopc A C20:3 [cytosol]. Transport of 1-Dihomo-Linolenoylglycerophosphocholine (20:3, Delta 8, 11, 14), Lysopc A C20:3, Vescicular (EC 3.6.3.44, 3.6.3.1), no gene assigned. PMID 10856719. Closed in the default model.
- ATP [cytosol] + H2O [cytosol] + 1-Eicosatetraenoylglycerophosphocholine (Delta 8, 11, 14, 17), Sn1-Lpc (20:4) [cytosol] → ADP [cytosol] + H+ [cytosol] + Pi [cytosol] + 1-Eicosatetraenoylglycerophosphocholine (Delta 8, 11, 14, 17), Sn1-Lpc (20:4) [extracellular]. Transport of 1-Eicosatetraenoylglycerophosphocholine (Delta 8, 11, 14, 17), Sn1-Lpc (20:4) (EC 3.6.3.44, 3.6.3.1), encoded by ABCB4 or ATP8B1 or ATP8B2 or ABCA1 or ATP10A. PMID 9070263, 11355874, 25947375. Closed in the default model.
- 1-Eicosatetraenoylglycerophosphocholine (Delta 8, 11, 14, 17), Sn1-Lpc (20:4) [extracellular] → 1-Eicosatetraenoylglycerophosphocholine (Delta 8, 11, 14, 17), Sn1-Lpc (20:4) [cytosol]. Transport of 1-Eicosatetraenoylglycerophosphocholine (Delta 8, 11, 14, 17), Sn1-Lpc (20:4), Vescicular (EC 3.6.3.44, 3.6.3.1), no gene assigned. PMID 10856719. Closed in the default model.
- ATP [cytosol] + H2O [cytosol] + 1-Eicosapentenoylglycerophosphocholine (Delta 5, 8, 11, 14, 17), Sn1-Lpc (20:5) [cytosol] → ADP [cytosol] + H+ [cytosol] + Pi [cytosol] + 1-Eicosapentenoylglycerophosphocholine (Delta 5, 8, 11, 14, 17), Sn1-Lpc (20:5) [extracellular]. Transport of 1-Eicosapentenoylglycerophosphocholine (Delta 5, 8, 11, 14, 17), Sn1-Lpc (20:5) (EC 3.6.3.44, 3.6.3.1), encoded by ABCB4 or ATP8B1 or ATP8B2 or ABCA1 or ATP10A. PMID 9070263, 11355874, 25947375. Closed in the default model.
- 1-Eicosapentenoylglycerophosphocholine (Delta 5, 8, 11, 14, 17), Sn1-Lpc (20:5) [extracellular] → 1-Eicosapentenoylglycerophosphocholine (Delta 5, 8, 11, 14, 17), Sn1-Lpc (20:5) [cytosol]. Transport of 1-Eicosapentenoylglycerophosphocholine (Delta 5, 8, 11, 14, 17), Sn1-Lpc (20:5), Vescicular (EC 3.6.3.44, 3.6.3.1), no gene assigned. PMID 10856719. Closed in the default model.
- ATP [cytosol] + H2O [cytosol] + 1-Docosatetraenoylglycerophosphocholine (Delta 7, 10, 13, 16), Sn1-Lpc (22:4) [cytosol] → ADP [cytosol] + H+ [cytosol] + Pi [cytosol] + 1-Docosatetraenoylglycerophosphocholine (Delta 7, 10, 13, 16), Sn1-Lpc (22:4) [extracellular]. Transport of 1-Docosatetraenoylglycerophosphocholine (Delta 7, 10, 13, 16), Sn1-Lpc (22:4) (EC 3.6.3.44, 3.6.3.1), encoded by ABCB4 or ATP8B1 or ATP8B2 or ABCA1 or ATP10A. PMID 9070263, 11355874, 25947375. Closed in the default model.
- 1-Docosatetraenoylglycerophosphocholine (Delta 7, 10, 13, 16), Sn1-Lpc (22:4) [extracellular] → 1-Docosatetraenoylglycerophosphocholine (Delta 7, 10, 13, 16), Sn1-Lpc (22:4) [cytosol]. Transport of 1-Docosatetraenoylglycerophosphocholine (Delta 7, 10, 13, 16), Sn1-Lpc (22:4), Vescicular (EC 3.6.3.44, 3.6.3.1), no gene assigned. PMID 10856719. Closed in the default model.
- ATP [cytosol] + H2O [cytosol] + 1-Docosapentenoylglycerophosphocholine (Delta 7, 10, 13, 16, 19), Sn1-Lpc (22:5)-W3 [cytosol] → ADP [cytosol] + H+ [cytosol] + Pi [cytosol] + 1-Docosapentenoylglycerophosphocholine (Delta 7, 10, 13, 16, 19), Sn1-Lpc (22:5)-W3 [extracellular]. Transport of 1-Docosapentenoylglycerophosphocholine (Delta 7, 10, 13, 16, 19), Sn1-Lpc (22:5)-W3 (EC 3.6.3.44, 3.6.3.1), encoded by ABCB4 or ATP8B1 or ATP8B2 or ABCA1 or ATP10A. PMID 9070263, 11355874, 25947375. Closed in the default model.
- 1-Docosapentenoylglycerophosphocholine (Delta 7, 10, 13, 16, 19), Sn1-Lpc (22:5)-W3 [extracellular] → 1-Docosapentenoylglycerophosphocholine (Delta 7, 10, 13, 16, 19), Sn1-Lpc (22:5)-W3 [cytosol]. Transport of 1-Docosapentenoylglycerophosphocholine (Delta 7, 10, 13, 16, 19), Sn1-Lpc (22:5)-W3, Vescicular (EC 3.6.3.44, 3.6.3.1), no gene assigned. PMID 10856719. Closed in the default model.
- ATP [cytosol] + H2O [cytosol] + 1-Docosapentenoylglycerophosphocholine (Delta 4, 7, 10, 13, 16), Sn1-Lpc (22:5)-W6 [cytosol] → ADP [cytosol] + H+ [cytosol] + Pi [cytosol] + 1-Docosapentenoylglycerophosphocholine (Delta 4, 7, 10, 13, 16), Sn1-Lpc (22:5)-W6 [extracellular]. Transport of 1-Docosapentenoylglycerophosphocholine (Delta 4, 7, 10, 13, 16), Sn1-Lpc (22:5)-W6 (EC 3.6.3.44, 3.6.3.1), encoded by ABCB4 or ATP8B1 or ATP8B2 or ABCA1 or ATP10A. PMID 9070263, 11355874, 25947375. Closed in the default model.
- 1-Docosapentenoylglycerophosphocholine (Delta 4, 7, 10, 13, 16), Sn1-Lpc (22:5)-W6 [extracellular] → 1-Docosapentenoylglycerophosphocholine (Delta 4, 7, 10, 13, 16), Sn1-Lpc (22:5)-W6 [cytosol]. Transport of 1-Docosapentenoylglycerophosphocholine (Delta 4, 7, 10, 13, 16), Sn1-Lpc (22:5)-W6, Vescicular (EC 3.6.3.44, 3.6.3.1), no gene assigned. PMID 10856719. Closed in the default model.
- ATP [cytosol] + H2O [cytosol] + 1-Lignocericylglycerophosphocholine (24:0), Lysopc A C24 [cytosol] → ADP [cytosol] + H+ [cytosol] + Pi [cytosol] + 1-Lignocericylglycerophosphocholine (24:0), Lysopc A C24 [extracellular]. Transport of 1-Lignocericylglycerophosphocholine (24:0), Lysopc A C24 (EC 3.6.3.44, 3.6.3.1), encoded by ABCB4 or ATP8B1 or ATP8B2 or ABCA1 or ATP10A. PMID 9070263, 11355874, 25947375. Closed in the default model.
- 1-Lignocericylglycerophosphocholine (24:0), Lysopc A C24 [extracellular] → 1-Lignocericylglycerophosphocholine (24:0), Lysopc A C24 [cytosol]. Transport of 1-Lignocericylglycerophosphocholine (24:0), Lysopc A C24, Vescicular (EC 3.6.3.44, 3.6.3.1), no gene assigned. PMID 10856719. Closed in the default model.
- ATP [cytosol] + H2O [cytosol] + 1-Oleoylglycerophosphocholine (Delta 9) [cytosol] → ADP [cytosol] + H+ [cytosol] + Pi [cytosol] + 1-Oleoylglycerophosphocholine (Delta 9) [extracellular]. Transport of 1-Oleoylglycerophosphocholine (Delta 9) (EC 3.6.3.44, 3.6.3.1), encoded by ABCB4 or ATP8B1 or ATP8B2 or ABCA1 or ATP10A. PMID 9070263, 11355874, 25947375. Closed in the default model.
- 1-Oleoylglycerophosphocholine (Delta 9) [extracellular] → 1-Oleoylglycerophosphocholine (Delta 9) [cytosol]. Transport of 1-Oleoylglycerophosphocholine (Delta 9), Vescicular (EC 3.6.3.44, 3.6.3.1), no gene assigned. PMID 10856719. Closed in the default model.
- ATP [cytosol] + H2O [cytosol] + 1-Palmitoleoylglycerophosphocholine (Delta 9) [cytosol] → ADP [cytosol] + H+ [cytosol] + Pi [cytosol] + 1-Palmitoleoylglycerophosphocholine (Delta 9) [extracellular]. Transport of 1-Palmitoleoylglycerophosphocholine (Delta 9) (EC 3.6.3.44, 3.6.3.1), encoded by ABCB4 or ATP8B1 or ATP8B2 or ABCA1 or ATP10A. PMID 9070263, 11355874, 25947375. Closed in the default model.
- 1-Palmitoleoylglycerophosphocholine (Delta 9) [extracellular] → 1-Palmitoleoylglycerophosphocholine (Delta 9) [cytosol]. Transport of 1-Palmitoleoylglycerophosphocholine (Delta 9), Vescicular (EC 3.6.3.44, 3.6.3.1), no gene assigned. PMID 10856719. Closed in the default model.
- ATP [cytosol] + H2O [cytosol] + 1-Stearoylglycerophosphocholine [cytosol] → ADP [cytosol] + H+ [cytosol] + Pi [cytosol] + 1-Stearoylglycerophosphocholine [extracellular]. Transport of 1-Stearoylglycerophosphocholine (EC 3.6.3.44, 3.6.3.1), encoded by ABCB4 or ATP8B1 or ATP8B2 or ABCA1 or ATP10A. PMID 9070263, 11355874, 25947375. Closed in the default model.
- 1-Stearoylglycerophosphocholine [extracellular] → 1-Stearoylglycerophosphocholine [cytosol]. Transport of 1-Stearoylglycerophosphocholine, Vescicular (EC 3.6.3.44, 3.6.3.1), no gene assigned. PMID 10856719. Closed in the default model.
- ATP [cytosol] + H2O [cytosol] + 1-Didecanoylglycerophosphoethanolamine (C12:0 Pe) [cytosol] → ADP [cytosol] + H+ [cytosol] + Pi [cytosol] + 1-Didecanoylglycerophosphoethanolamine (C12:0 Pe) [extracellular]. Transport of 1-Didecanoylglycerophosphoethanolamine (C12:0 Pe) (EC 3.6.3.1), encoded by ATP11A or ATP11C. PMID 25947375.
- 1-Didecanoylglycerophosphoethanolamine (C12:0 Pe) [extracellular] → 1-Didecanoylglycerophosphoethanolamine (C12:0 Pe) [cytosol]. Transport of 1-Didecanoylglycerophosphoethanolamine (C12:0 Pe), Vescicular (EC 3.6.3.44, 3.6.3.1), no gene assigned. PMID 10856719.
- ATP [cytosol] + H2O [cytosol] + 1-Tridecanoylglycerophosphoethanolamine (C13:0 Pe) [cytosol] → ADP [cytosol] + H+ [cytosol] + Pi [cytosol] + 1-Tridecanoylglycerophosphoethanolamine (C13:0 Pe) [extracellular]. Transport of 1-Tridecanoylglycerophosphoethanolamine (C13:0 Pe) (EC 3.6.3.1), encoded by ATP11A or ATP11C. PMID 25947375.
- 1-Tridecanoylglycerophosphoethanolamine (C13:0 Pe) [extracellular] → 1-Tridecanoylglycerophosphoethanolamine (C13:0 Pe) [cytosol]. Transport of 1-Tridecanoylglycerophosphoethanolamine (C13:0 Pe), Vescicular (EC 3.6.3.44, 3.6.3.1), no gene assigned. PMID 10856719.
- ATP [cytosol] + H2O [cytosol] + 1-Myristoylglycerophosphoethanolamine (C14:0 Pe) [cytosol] → ADP [cytosol] + H+ [cytosol] + Pi [cytosol] + 1-Myristoylglycerophosphoethanolamine (C14:0 Pe) [extracellular]. Transport of 1-Myristoylglycerophosphoethanolamine (C14:0 Pe) (EC 3.6.3.1), encoded by ATP11A or ATP11C. PMID 25947375.